Generated by homology with MetaCyc database (JunGeng/Microbiota-D3), a genome-scale metabolic model of Limosilactobacillus fermentum IFO 3956: subsystems with one or two reactions (part 2 of 4)

putrescine degradation II
- 4-(gamma-L-glutamylamino)butanoate + H2O => 4-aminobutanoate + L-glutamate in the system. gamma-glutamyl-gamma-aminobutyrate hydrolase (EC 3.5.1.94), encoded by WP_012391596.1.

brassicicene C biosynthesis
- isopentenyl diphosphate + (2E,6E)-farnesyl diphosphate => geranylgeranyl diphosphate + diphosphate in the system. geranylgeranyl pyrophosphate synthase;geranylgeranyl diohosphate synthase;geranylgeranyl diphosphate synthase;omega,E,E,E-geranyl-geranyl diphosphate synthase;farnesyltranstransferase;fusicoccadiene synthase (EC 2.5.1.29), encoded by FA028_RS04825 [WP_003683815.1].

fusicoccin A biosynthesis
- isopentenyl diphosphate + (2E,6E)-farnesyl diphosphate => geranylgeranyl diphosphate + diphosphate in the system. geranylgeranyl pyrophosphate synthase;geranylgeranyl diohosphate synthase;geranylgeranyl diphosphate synthase;omega,E,E,E-geranyl-geranyl diphosphate synthase;farnesyltranstransferase;fusicoccadiene synthase (EC 2.5.1.29), encoded by FA028_RS04825 [WP_003683815.1].

geranylgeranyl diphosphate biosynthesis
- isopentenyl diphosphate + (2E,6E)-farnesyl diphosphate => geranylgeranyl diphosphate + diphosphate in the system. geranylgeranyl pyrophosphate synthase;geranylgeranyl diohosphate synthase;geranylgeranyl diphosphate synthase;omega,E,E,E-geranyl-geranyl diphosphate synthase;farnesyltranstransferase;fusicoccadiene synthase (EC 2.5.1.29), encoded by FA028_RS04825 [WP_003683815.1].

ophiobolin F biosynthesis
- isopentenyl diphosphate + (2E,6E)-farnesyl diphosphate => geranylgeranyl diphosphate + diphosphate in the system. geranylgeranyl pyrophosphate synthase;geranylgeranyl diohosphate synthase;geranylgeranyl diphosphate synthase;omega,E,E,E-geranyl-geranyl diphosphate synthase;farnesyltranstransferase;fusicoccadiene synthase (EC 2.5.1.29), encoded by FA028_RS04825 [WP_003683815.1].

paspaline biosynthesis
- isopentenyl diphosphate + (2E,6E)-farnesyl diphosphate => geranylgeranyl diphosphate + diphosphate in the system. geranylgeranyl pyrophosphate synthase;geranylgeranyl diohosphate synthase;geranylgeranyl diphosphate synthase;omega,E,E,E-geranyl-geranyl diphosphate synthase;farnesyltranstransferase;fusicoccadiene synthase (EC 2.5.1.29), encoded by FA028_RS04825 [WP_003683815.1].

plaunotol biosynthesis
- isopentenyl diphosphate + (2E,6E)-farnesyl diphosphate => geranylgeranyl diphosphate + diphosphate in the system. geranylgeranyl pyrophosphate synthase;geranylgeranyl diohosphate synthase;geranylgeranyl diphosphate synthase;omega,E,E,E-geranyl-geranyl diphosphate synthase;farnesyltranstransferase;fusicoccadiene synthase (EC 2.5.1.29), encoded by FA028_RS04825 [WP_003683815.1].

flavin biosynthesis IV (mammalian)
- ATP + riboflavin => ADP + FMN + H+ in the system. riboflavin kinase (EC 2.7.1.26), encoded by WP_003685190.1.
- ATP + FMN + H+ => FAD + diphosphate in the system. FAD synthetase;FMN adenylyltransferase (EC 2.7.7.2), encoded by WP_003685190.1.

pyrimidine ribonucleosides salvage III
- cytidine + H2O => cytosine + D-Ribose in the system. cytidine nucleosidase (EC 3.2.2.3), encoded by WP_003685407.1 or WP_012390780.1.
- cytosine + H+ + H2O => ammonium + uracil in the system. cytosine deaminase (EC 3.5.4.1), encoded by WP_012391211.1.

L-alanine biosynthesis III
- L-cysteine + -Cys- => L-alanine + C15812 in the system. cysteine desulfurase;L-cysteine:[protein cysteine] sulfurtransferase, encoded by WP_003685978.1 or WP_012391137.1.

tRNA-uridine 2-thiolation (cytoplasmic)
- L-cysteine + -Cys- => L-alanine + C15812 in the system. cysteine desulfurase;L-cysteine:[protein cysteine] sulfurtransferase, encoded by WP_003685978.1 or WP_012391137.1.

tRNA-uridine 2-thiolation (mammalian mitochondria)
- L-cysteine + -Cys- => L-alanine + C15812 in the system. cysteine desulfurase;L-cysteine:[protein cysteine] sulfurtransferase, encoded by WP_003685978.1 or WP_012391137.1.

tRNA-uridine 2-thiolation (thermophilic bacteria)
- L-cysteine + -Cys- => L-alanine + C15812 in the system. cysteine desulfurase;L-cysteine:[protein cysteine] sulfurtransferase, encoded by WP_003685978.1 or WP_012391137.1.

pyridoxal 5'-phosphate biosynthesis I
- D-glyceraldehyde 3-phosphate + H+ + pyruvate => CO2 + 1-deoxy-D-xylulose 5-phosphate in the system. 1-deoxy-D-xylulose-5-phosphate synthase;1-deoxy-D-xylulose 5-phosphate synthase;1-deoxyxylulose-5-phosphate synthase (EC 2.2.1.7), encoded by WP_003684729.1 or WP_012391676.1.
- (3R)-3-hydroxy-2-oxo-4 phosphooxybutanoate + L-glutamate <=> 2-oxoglutarate + 4-phosphooxy-L-threonine in the system. phosphoserine aminotransferase;phosphohydroxythreonine aminotransferase (EC 2.6.1.52), encoded by WP_012391123.1.

dTDP-3-acetamido-3,6-dideoxy-alpha-D-glucose biosynthesis
- alpha-D-glucopyranose 1-phosphate + H+ + dTTP => dTDP-alpha-D-glucose + diphosphate in the system. glucose-1-phosphate thymidylyltransferase;dTDP-glucose pyrophosphorylase (EC 2.7.7.24), encoded by WP_012390723.1.
- dTDP-alpha-D-glucose => dTDP-4-dehydro-6-deoxy-alpha-D-glucopyranose + H2O in the system. dTDP-glucose 4,6-dehydratase;dTDP-D-glucose 4,6-dehydratase;dTDP-glucose-4,6-dehydratase (EC 4.2.1.46), encoded by WP_012390725.1 or WP_012391528.1.

dTDP-3-acetamido-alpha-D-fucose biosynthesis
- alpha-D-glucopyranose 1-phosphate + H+ + dTTP => dTDP-alpha-D-glucose + diphosphate in the system. glucose-1-phosphate thymidylyltransferase;dTDP-glucose pyrophosphorylase (EC 2.7.7.24), encoded by WP_012390723.1.
- dTDP-alpha-D-glucose => dTDP-4-dehydro-6-deoxy-alpha-D-glucopyranose + H2O in the system. dTDP-glucose 4,6-dehydratase;dTDP-D-glucose 4,6-dehydratase;dTDP-glucose-4,6-dehydratase (EC 4.2.1.46), encoded by WP_012390725.1 or WP_012391528.1.

dTDP-6-deoxy-alpha-D-allose biosynthesis
- alpha-D-glucopyranose 1-phosphate + H+ + dTTP => dTDP-alpha-D-glucose + diphosphate in the system. glucose-1-phosphate thymidylyltransferase;dTDP-glucose pyrophosphorylase (EC 2.7.7.24), encoded by WP_012390723.1.
- dTDP-alpha-D-glucose => dTDP-4-dehydro-6-deoxy-alpha-D-glucopyranose + H2O in the system. dTDP-glucose 4,6-dehydratase;dTDP-D-glucose 4,6-dehydratase;dTDP-glucose-4,6-dehydratase (EC 4.2.1.46), encoded by WP_012390725.1 or WP_012391528.1.

dTDP-D-beta-fucofuranose biosynthesis
- alpha-D-glucopyranose 1-phosphate + H+ + dTTP => dTDP-alpha-D-glucose + diphosphate in the system. glucose-1-phosphate thymidylyltransferase;dTDP-glucose pyrophosphorylase (EC 2.7.7.24), encoded by WP_012390723.1.
- dTDP-alpha-D-glucose => dTDP-4-dehydro-6-deoxy-alpha-D-glucopyranose + H2O in the system. dTDP-glucose 4,6-dehydratase;dTDP-D-glucose 4,6-dehydratase;dTDP-glucose-4,6-dehydratase (EC 4.2.1.46), encoded by WP_012390725.1 or WP_012391528.1.

dTDP-D-desosamine biosynthesis
- alpha-D-glucopyranose 1-phosphate + H+ + dTTP => dTDP-alpha-D-glucose + diphosphate in the system. glucose-1-phosphate thymidylyltransferase;dTDP-glucose pyrophosphorylase (EC 2.7.7.24), encoded by WP_012390723.1.
- dTDP-alpha-D-glucose => dTDP-4-dehydro-6-deoxy-alpha-D-glucopyranose + H2O in the system. dTDP-glucose 4,6-dehydratase;dTDP-D-glucose 4,6-dehydratase;dTDP-glucose-4,6-dehydratase (EC 4.2.1.46), encoded by WP_012390725.1 or WP_012391528.1.

dTDP-D-forosamine biosynthesis
- alpha-D-glucopyranose 1-phosphate + H+ + dTTP => dTDP-alpha-D-glucose + diphosphate in the system. glucose-1-phosphate thymidylyltransferase;dTDP-glucose pyrophosphorylase (EC 2.7.7.24), encoded by WP_012390723.1.
- dTDP-alpha-D-glucose => dTDP-4-dehydro-6-deoxy-alpha-D-glucopyranose + H2O in the system. dTDP-glucose 4,6-dehydratase;dTDP-D-glucose 4,6-dehydratase;dTDP-glucose-4,6-dehydratase (EC 4.2.1.46), encoded by WP_012390725.1 or WP_012391528.1.

dTDP-D-olivose, dTDP-D-oliose and dTDP-D-mycarose biosynthesis
- alpha-D-glucopyranose 1-phosphate + H+ + dTTP => dTDP-alpha-D-glucose + diphosphate in the system. glucose-1-phosphate thymidylyltransferase;dTDP-glucose pyrophosphorylase (EC 2.7.7.24), encoded by WP_012390723.1.
- dTDP-alpha-D-glucose => dTDP-4-dehydro-6-deoxy-alpha-D-glucopyranose + H2O in the system. dTDP-glucose 4,6-dehydratase;dTDP-D-glucose 4,6-dehydratase;dTDP-glucose-4,6-dehydratase (EC 4.2.1.46), encoded by WP_012390725.1 or WP_012391528.1.

dTDP-D-ravidosamine and dTDP-4-acetyl-D-ravidosamine biosynthesis
- alpha-D-glucopyranose 1-phosphate + H+ + dTTP => dTDP-alpha-D-glucose + diphosphate in the system. glucose-1-phosphate thymidylyltransferase;dTDP-glucose pyrophosphorylase (EC 2.7.7.24), encoded by WP_012390723.1.
- dTDP-alpha-D-glucose => dTDP-4-dehydro-6-deoxy-alpha-D-glucopyranose + H2O in the system. dTDP-glucose 4,6-dehydratase;dTDP-D-glucose 4,6-dehydratase;dTDP-glucose-4,6-dehydratase (EC 4.2.1.46), encoded by WP_012390725.1 or WP_012391528.1.

dTDP-L-megosamine biosynthesis
- alpha-D-glucopyranose 1-phosphate + H+ + dTTP => dTDP-alpha-D-glucose + diphosphate in the system. glucose-1-phosphate thymidylyltransferase;dTDP-glucose pyrophosphorylase (EC 2.7.7.24), encoded by WP_012390723.1.
- dTDP-alpha-D-glucose => dTDP-4-dehydro-6-deoxy-alpha-D-glucopyranose + H2O in the system. dTDP-glucose 4,6-dehydratase;dTDP-D-glucose 4,6-dehydratase;dTDP-glucose-4,6-dehydratase (EC 4.2.1.46), encoded by WP_012390725.1 or WP_012391528.1.

dTDP-L-mycarose biosynthesis
- alpha-D-glucopyranose 1-phosphate + H+ + dTTP => dTDP-alpha-D-glucose + diphosphate in the system. glucose-1-phosphate thymidylyltransferase;dTDP-glucose pyrophosphorylase (EC 2.7.7.24), encoded by WP_012390723.1.
- dTDP-alpha-D-glucose => dTDP-4-dehydro-6-deoxy-alpha-D-glucopyranose + H2O in the system. dTDP-glucose 4,6-dehydratase;dTDP-D-glucose 4,6-dehydratase;dTDP-glucose-4,6-dehydratase (EC 4.2.1.46), encoded by WP_012390725.1 or WP_012391528.1.

dTDP-L-olivose biosynthesis
- alpha-D-glucopyranose 1-phosphate + H+ + dTTP => dTDP-alpha-D-glucose + diphosphate in the system. glucose-1-phosphate thymidylyltransferase;dTDP-glucose pyrophosphorylase (EC 2.7.7.24), encoded by WP_012390723.1.
- dTDP-alpha-D-glucose => dTDP-4-dehydro-6-deoxy-alpha-D-glucopyranose + H2O in the system. dTDP-glucose 4,6-dehydratase;dTDP-D-glucose 4,6-dehydratase;dTDP-glucose-4,6-dehydratase (EC 4.2.1.46), encoded by WP_012390725.1 or WP_012391528.1.

dTDP-N-acetylthomosamine biosynthesis
- alpha-D-glucopyranose 1-phosphate + H+ + dTTP => dTDP-alpha-D-glucose + diphosphate in the system. glucose-1-phosphate thymidylyltransferase;dTDP-glucose pyrophosphorylase (EC 2.7.7.24), encoded by WP_012390723.1.
- dTDP-alpha-D-glucose => dTDP-4-dehydro-6-deoxy-alpha-D-glucopyranose + H2O in the system. dTDP-glucose 4,6-dehydratase;dTDP-D-glucose 4,6-dehydratase;dTDP-glucose-4,6-dehydratase (EC 4.2.1.46), encoded by WP_012390725.1 or WP_012391528.1.

dTDP-N-acetylviosamine biosynthesis
- alpha-D-glucopyranose 1-phosphate + H+ + dTTP => dTDP-alpha-D-glucose + diphosphate in the system. glucose-1-phosphate thymidylyltransferase;dTDP-glucose pyrophosphorylase (EC 2.7.7.24), encoded by WP_012390723.1.
- dTDP-alpha-D-glucose => dTDP-4-dehydro-6-deoxy-alpha-D-glucopyranose + H2O in the system. dTDP-glucose 4,6-dehydratase;dTDP-D-glucose 4,6-dehydratase;dTDP-glucose-4,6-dehydratase (EC 4.2.1.46), encoded by WP_012390725.1 or WP_012391528.1.

dTDP-alpha-D-mycaminose biosynthesis
- alpha-D-glucopyranose 1-phosphate + H+ + dTTP => dTDP-alpha-D-glucose + diphosphate in the system. glucose-1-phosphate thymidylyltransferase;dTDP-glucose pyrophosphorylase (EC 2.7.7.24), encoded by WP_012390723.1.
- dTDP-alpha-D-glucose => dTDP-4-dehydro-6-deoxy-alpha-D-glucopyranose + H2O in the system. dTDP-glucose 4,6-dehydratase;dTDP-D-glucose 4,6-dehydratase;dTDP-glucose-4,6-dehydratase (EC 4.2.1.46), encoded by WP_012390725.1 or WP_012391528.1.

dTDP-beta-L-4-epi-vancosamine biosynthesis
- alpha-D-glucopyranose 1-phosphate + H+ + dTTP => dTDP-alpha-D-glucose + diphosphate in the system. glucose-1-phosphate thymidylyltransferase;dTDP-glucose pyrophosphorylase (EC 2.7.7.24), encoded by WP_012390723.1.
- dTDP-alpha-D-glucose => dTDP-4-dehydro-6-deoxy-alpha-D-glucopyranose + H2O in the system. dTDP-glucose 4,6-dehydratase;dTDP-D-glucose 4,6-dehydratase;dTDP-glucose-4,6-dehydratase (EC 4.2.1.46), encoded by WP_012390725.1 or WP_012391528.1.

dTDP-beta-L-digitoxose biosynthesis
- alpha-D-glucopyranose 1-phosphate + H+ + dTTP => dTDP-alpha-D-glucose + diphosphate in the system. glucose-1-phosphate thymidylyltransferase;dTDP-glucose pyrophosphorylase (EC 2.7.7.24), encoded by WP_012390723.1.
- dTDP-alpha-D-glucose => dTDP-4-dehydro-6-deoxy-alpha-D-glucopyranose + H2O in the system. dTDP-glucose 4,6-dehydratase;dTDP-D-glucose 4,6-dehydratase;dTDP-glucose-4,6-dehydratase (EC 4.2.1.46), encoded by WP_012390725.1 or WP_012391528.1.

L-alanine degradation II (to D-lactate)
- NADH + H+ + pyruvate => (R)-lactate + NAD+ in the system. D-lactate dehydrogenase (EC 1.1.1.28), encoded by WP_012391026.1.

vancomycin resistance I
- NADH + H+ + pyruvate => (R)-lactate + NAD+ in the system. D-lactate dehydrogenase (EC 1.1.1.28), encoded by WP_012391026.1.

phosphatidate metabolism, as a signaling molecule
- ATP + 1,2-Diacyl-sn-glycerol => ADP + 1-acyl-2-hexadecenoyl-sn-glycero-3-phosphate + H+ in the system. diacylglycerol kinase (EC 2.7.1.107), encoded by WP_012391577.1.

guanosine deoxyribonucleotides de novo biosynthesis I
- ATP + dGDP => ADP + dGTP in the system. dGDP kinase (EC 2.7.4.6), encoded by WP_003681605.1 or WP_012391281.1.

guanosine deoxyribonucleotides de novo biosynthesis II
- GDP + Reduced-NrdH-Proteins => dGDP + Oxidized-NrdH-Proteins + H2O in the system. 2'-deoxyguanosine 5'-diphosphate:oxidized NrdH glutaredoxin-like protein oxidoreductase;GDP reductase (EC 1.17.4.1), encoded by WP_004563326.1 or WP_012391704.1 or WP_012391705.1.
- ATP + dGDP => ADP + dGTP in the system. dGDP kinase (EC 2.7.4.6), encoded by WP_003681605.1 or WP_012391281.1.

2'-deoxy-alpha-D-ribose 1-phosphate degradation
- DEOXY-RIBOSE-5P <=> acetaldehyde + D-glyceraldehyde 3-phosphate in the system. deoxyribose-phosphate aldolase (EC 4.1.2.4), encoded by WP_012391752.1.
- acetaldehyde + CoA + NAD+ <=> acetyl-CoA + NADH + H+ in the system. acetaldehyde dehydrogenase (acylating);acetaldehyde dehydrogenase (acetylating);acylating aldehyde dehydrogenase (EC 1.2.1.10), encoded by adhE [WP_004562754.1].

3-chlorotoluene degradation II
- 3-chlorobenzyl alcohol + NAD+ => 3-chlorobenzaldehyde + NADH + H+ in the system. 3-chlorobenzyl alcohol dehydrogenase (EC 1.1.1.90), encoded by WP_012391147.1. PMID 1526468.

adenosine deoxyribonucleotides de novo biosynthesis
- ATP + dADP => ADP + dATP in the system. dADP kinase (EC 2.7.4.6), encoded by WP_012391281.1.

adenosine deoxyribonucleotides de novo biosynthesis II
- ADP + Reduced-NrdH-Proteins => dADP + Oxidized-NrdH-Proteins + H2O in the system. 2'-deoxyadenosine 5'-diphosphate:oxidized NrdH glutaredoxin-like protein oxidoreductase;ADP reductase (EC 1.17.4.1), encoded by WP_004563326.1 or WP_012391704.1 or WP_012391705.1.
- ATP + dADP => ADP + dATP in the system. dADP kinase (EC 2.7.4.6), encoded by WP_012391281.1.

N6-L-threonylcarbamoyladenosine37-modified tRNA biosynthesis
- (L-threonylcarbamoyl)adenylate + 16S -rRNA adenine => AMP + N6-L-threonylcarbamoyladenine37-tRNAs in the system. N6-L-threonylcarbamoyladenine synthase (EC 2.3.1.234), encoded by WP_012390845.1.

nucleoside and nucleotide degradation (archaea)
- ATP + cytidine => ADP + CMP + H+ in the system. cytidine kinase (EC 2.7.1.213), encoded by WP_012391468.1.

pyrimidine ribonucleosides salvage I
- ATP + cytidine => ADP + CMP + H+ in the system. cytidine kinase (EC 2.7.1.213), encoded by WP_012391468.1.
- ATP + uridine => ADP + H+ + UMP in the system. uridine kinase (EC 2.7.1.48), encoded by WP_012391468.1.

pyrimidine nucleobases salvage II
- cytosine + H+ + H2O => ammonium + uracil in the system. cytosine deaminase (EC 3.5.4.1), encoded by WP_012391211.1.

4-ethylphenol degradation (anaerobic)
- S-1-(4-hydroxyphenyl)-ethanol + NAD+ => 4-hydroxyacetophenone + NADH + H+ in the system. S-1-(4-hydroxyphenyl)-ethanol dehydrogenase;cyclohexanol dehydrogenase, encoded by WP_012391165.1.

bisphenol A degradation
- S-1-(4-hydroxyphenyl)-ethanol + NAD+ => 4-hydroxyacetophenone + NADH + H+ in the system. S-1-(4-hydroxyphenyl)-ethanol dehydrogenase;cyclohexanol dehydrogenase, encoded by WP_012391165.1.

L-cysteine biosynthesis III (from L-homocysteine)
- L-homocysteine + L-serine <=> L-cystathionine + H2O in the system. cystathionine beta-synthase (EC 4.2.1.22), encoded by WP_012391259.1.

homocysteine and cysteine interconversion
- L-homocysteine + L-serine <=> L-cystathionine + H2O in the system. cystathionine beta-synthase (EC 4.2.1.22), encoded by WP_012391259.1.
- L-cysteine + O-succinyl-L-homoserine <=> L-cystathionine + H+ + succinate in the system. cystathionine gamma-synthase;cystathionine gamma-lyase;O-succinylhomoserine(thiol)-lyase (EC 2.5.1.48), encoded by WP_003684781.1 or WP_012391157.1 or WP_012391158.1.

UTP and CTP dephosphorylation I
- ATP + L-glutamine + UTP + H2O => ADP + CTP + L-glutamate + 2 H+ + phosphate in the system. CTP synthetase;CTP synthase (EC 6.3.4.2), encoded by WP_003686454.1.

UTP and CTP dephosphorylation II
- ATP + L-glutamine + UTP + H2O => ADP + CTP + L-glutamate + 2 H+ + phosphate in the system. CTP synthetase;CTP synthase (EC 6.3.4.2), encoded by WP_003686454.1.

chorismate biosynthesis from 3-dehydroquinate
- phosphoenolpyruvate + shikimate 3-phosphate <=> 5-enolpyruvoyl-shikimate 3-phosphate + phosphate in the system. 5-enolpyruvoylshikimate-3-phosphate synthase;3-phosphoshikimate 1-carboxyvinyltransferase (EC 2.5.1.19), encoded by WP_012391352.1.
- 5-enolpyruvoyl-shikimate 3-phosphate => chorismate + phosphate in the system. chorismate synthase (EC 4.2.3.5), encoded by WP_012391353.1.

bile acids degradation
- glycocholate + H2O => cholate + glycine in the system. glycocholate hydrolase (EC 3.5.1.24), encoded by WP_012390665.1.

glycocholate metabolism (bacteria)
- glycocholate + H2O => cholate + glycine in the system. glycocholate hydrolase (EC 3.5.1.24), encoded by WP_012390665.1.

L-citrulline degradation
- ATP + carbamate <=> ADP + carbamoyl phosphate in the system. carbamate phosphorylase;carbamate kinase, encoded by arcC [WP_003684249.1].
- carbamoyl phosphate + L-ornithine <=> L-citrulline + H+ + phosphate in the system. L-ornithine carbamoyltransferase;ornithine carbamoyltransferase, catabolic (EC 2.1.3.3), encoded by argF [WP_004563317.1].

guadinomine B biosynthesis
- ATP + carbamate <=> ADP + carbamoyl phosphate in the system. carbamate phosphorylase;carbamate kinase, encoded by arcC [WP_003684249.1].

CMP phosphorylation
- ATP + CMP <=> ADP + CDP in the system. CMP kinase;cytidine monophosphate kinase (EC 2.7.4.14, 2.7.4.25), encoded by WP_003684936.1.
- ATP + CDP => ADP + CTP in the system. CDP kinase (EC 2.7.4.6), encoded by WP_003681605.1 or WP_012391281.1.

cardiolipin biosynthesis I
- 2 L-1-PHOSPHATIDYL-GLYCEROL => CARDIOLIPIN + glycerol in the system. cardiolipin synthase, encoded by WP_012390672.1 or WP_012390910.1.
- CDP-DAG + sn-glycerol 3-phosphate => CMP + 1-(3-sn-phosphatidyl)-sn-glycerol 3-phosphate + H+ in the system. CDP-diacylglycerol glycerol-3-phosphate 3-phosphatidyltransferase;phosphatidylglycerophosphate synthase;CDP-diacylglycerol--glycerol-3-phosphate 3-phosphatidyltransferase;phosphatidylglycerolphosphate synthase (EC 2.7.8.5), encoded by pgsA [WP_003682805.1].

lactose degradation III
- LACT + H2O => beta-D-galactopyranose + D-Glucose in the system. lactose beta-galactosidase;lactose galactohydrolase;lactase (EC 3.2.1.108), encoded by WP_012390825.1.

kojibiose degradation
- beta-D-glucopyranose 1-phosphate <=> beta-D-glucose 6-phosphate in the system. beta-phosphoglucomutase (EC 5.4.2.6), encoded by pgmB [WP_003682323.1].

maltose degradation
- Maltose + phosphate <=> beta-D-glucopyranose 1-phosphate + D-Glucose in the system. maltose phosphorylase (EC 2.4.1.8), encoded by WP_012390663.1.
- beta-D-glucopyranose 1-phosphate <=> beta-D-glucose 6-phosphate in the system. beta-phosphoglucomutase (EC 5.4.2.6), encoded by pgmB [WP_003682323.1].

trehalose degradation III
- beta-D-glucopyranose 1-phosphate <=> beta-D-glucose 6-phosphate in the system. beta-phosphoglucomutase (EC 5.4.2.6), encoded by pgmB [WP_003682323.1].

salicin biosynthesis
- benzyl alcohol + NAD+ <=> benzaldehyde + NADH + H+ in the system. benzyl alcohol dehydrogenase (EC 1.1.1.90), encoded by WP_012391147.1.

salicortin biosynthesis
- benzyl alcohol + NAD+ <=> benzaldehyde + NADH + H+ in the system. benzyl alcohol dehydrogenase (EC 1.1.1.90), encoded by WP_012391147.1.

toluene degradation to benzoate
- benzyl alcohol + NAD+ <=> benzaldehyde + NADH + H+ in the system. benzyl alcohol dehydrogenase (EC 1.1.1.90), encoded by WP_012391147.1.

3-dehydroquinate biosynthesis II (archaea)
- ATP + L-aspartate => ADP + L-aspartyl-4-phosphate in the system. aspartate kinase;aspartokinase (EC 2.7.2.4), encoded by WP_003684971.1.
- L-aspartate 4-semialdehyde + NADP+ + phosphate <=> L-aspartyl-4-phosphate + NADPH + H+ in the system. aspartate semialdehyde dehydrogenase;aspartate-beta-semialdehyde dehydrogenase;aspartate-semialdehyde dehydrogenase (EC 1.2.1.11), encoded by WP_012391184.1.

L-homoserine biosynthesis
- ATP + L-aspartate => ADP + L-aspartyl-4-phosphate in the system. aspartate kinase;aspartokinase (EC 2.7.2.4), encoded by WP_003684971.1.
- L-aspartate 4-semialdehyde + NADP+ + phosphate <=> L-aspartyl-4-phosphate + NADPH + H+ in the system. aspartate semialdehyde dehydrogenase;aspartate-beta-semialdehyde dehydrogenase;aspartate-semialdehyde dehydrogenase (EC 1.2.1.11), encoded by WP_012391184.1.

L-methionine biosynthesis IV (archaea)
- ATP + L-aspartate => ADP + L-aspartyl-4-phosphate in the system. aspartate kinase;aspartokinase (EC 2.7.2.4), encoded by WP_003684971.1.
- L-aspartate 4-semialdehyde + NADP+ + phosphate <=> L-aspartyl-4-phosphate + NADPH + H+ in the system. aspartate semialdehyde dehydrogenase;aspartate-beta-semialdehyde dehydrogenase;aspartate-semialdehyde dehydrogenase (EC 1.2.1.11), encoded by WP_012391184.1.

ectoine biosynthesis
- ATP + L-aspartate => ADP + L-aspartyl-4-phosphate in the system. aspartate kinase;aspartokinase (EC 2.7.2.4), encoded by WP_003684971.1.
- L-aspartate 4-semialdehyde + NADP+ + phosphate <=> L-aspartyl-4-phosphate + NADPH + H+ in the system. aspartate semialdehyde dehydrogenase;aspartate-beta-semialdehyde dehydrogenase;aspartate-semialdehyde dehydrogenase (EC 1.2.1.11), encoded by WP_012391184.1.

grixazone biosynthesis
- ATP + L-aspartate => ADP + L-aspartyl-4-phosphate in the system. aspartate kinase;aspartokinase (EC 2.7.2.4), encoded by WP_003684971.1.
- L-aspartate 4-semialdehyde + NADP+ + phosphate <=> L-aspartyl-4-phosphate + NADPH + H+ in the system. aspartate semialdehyde dehydrogenase;aspartate-beta-semialdehyde dehydrogenase;aspartate-semialdehyde dehydrogenase (EC 1.2.1.11), encoded by WP_012391184.1.

norspermidine biosynthesis
- ATP + L-aspartate => ADP + L-aspartyl-4-phosphate in the system. aspartate kinase;aspartokinase (EC 2.7.2.4), encoded by WP_003684971.1.
- L-aspartate 4-semialdehyde + NADP+ + phosphate <=> L-aspartyl-4-phosphate + NADPH + H+ in the system. aspartate semialdehyde dehydrogenase;aspartate-beta-semialdehyde dehydrogenase;aspartate-semialdehyde dehydrogenase (EC 1.2.1.11), encoded by WP_012391184.1.

spermidine biosynthesis II
- ATP + L-aspartate => ADP + L-aspartyl-4-phosphate in the system. aspartate kinase;aspartokinase (EC 2.7.2.4), encoded by WP_003684971.1.
- L-aspartate 4-semialdehyde + NADP+ + phosphate <=> L-aspartyl-4-phosphate + NADPH + H+ in the system. aspartate semialdehyde dehydrogenase;aspartate-beta-semialdehyde dehydrogenase;aspartate-semialdehyde dehydrogenase (EC 1.2.1.11), encoded by WP_012391184.1.

L-asparagine biosynthesis II
- ammonium + ATP + L-aspartate => AMP + L-asparagine + diphosphate + H+ in the system. L-aspartate:ammonia ligase (AMP-forming);asparagine synthetase (EC 6.3.1.1), encoded by WP_012391652.1.

nitric oxide biosynthesis II (mammals)
- ATP + L-aspartate + L-citrulline => AMP + L-arginino-succinate + diphosphate + H+ in the system. arginosuccinate synthetase;argininosuccinate synthase (EC 6.3.4.5), encoded by WP_041807884.1.
- L-arginino-succinate <=> L-arginine + fumarate in the system. argininosuccinate lyase;argininosuccinase (EC 4.3.2.1), encoded by WP_012391669.1.

L-arginine degradation V (arginine deiminase pathway)
- L-arginine + H2O <=> ammonium + L-citrulline in the system. arginine deiminase (EC 3.5.3.6), encoded by WP_004563316.1.

L-arabinose degradation I
- L-Arabinose <=> L-ribulose in the system. L-arabinose isomerase (EC 5.3.1.4), encoded by WP_012391619.1.
- L-ribulose 5-phosphate <=> D-xylulose 5-phosphate in the system. L-ribulose-5-phosphate 4-epimerase (EC 5.1.3.4), encoded by WP_012391622.1.

superpathway of dTDP-glucose-derived O-antigen building blocks biosynthesis
- dTDP-4-dehydro-beta-L-rhamnose + NADH + H+ => dTDP-L-pneumose + NAD+ in the system. dTDP-6-deoxy-L-talose 4-dehydrogenase (EC 1.1.1.339), encoded by WP_012390726.1.

aminopropanol phosphate biosynthesis II
- aminoacetone + NADH + H+ => (R)-1-aminopropan-2-ol + NAD+ in the system. D-aminopropanol dehydrogenase (EC 1.1.1.75), encoded by FA028_RS07850 [WP_003682024.1].
- NAD+ + L-threonine => L-2-amino-3-oxobutanoate + NADH + H+ in the system. threonine dehydrogenase;L-threonine dehydrogenase (EC 1.1.1.103), encoded by WP_003685179.1.

melibiose degradation
- melibiose + H2O => Galactose + D-Glucose in the system. alpha-galactosidase;melibiose alpha-galactosidase (EC 3.2.1.22), encoded by WP_012391776.1. PMID 5418105, 976079.

allantoin degradation to ureidoglycolate II (ammonia producing)
- allantoate + 2 H+ + H2O => ammonium + CO2 + (S)-ureidoglycine in the system. allantoate amidohydrolase (EC 3.5.3.9), encoded by WP_012390775.1.

acetaldehyde biosynthesis I
- ethanol + NAD+ <=> acetaldehyde + NADH + H+ in the system. alcohol dehydrogenase;ethanol dehydrogenase;NAD-dependent alcohol dehydrogenase;ethanol:NAD+ oxidoreductase (EC 1.1.1.1), encoded by adhE [WP_004562754.1] or WP_012391602.1 or WP_080503661.1.

chitin degradation to ethanol
- ethanol + NAD+ <=> acetaldehyde + NADH + H+ in the system. alcohol dehydrogenase;ethanol dehydrogenase;NAD-dependent alcohol dehydrogenase;ethanol:NAD+ oxidoreductase (EC 1.1.1.1), encoded by adhE [WP_004562754.1] or WP_012391602.1 or WP_080503661.1.

ethanol degradation I
- ethanol + NAD+ <=> acetaldehyde + NADH + H+ in the system. alcohol dehydrogenase;ethanol dehydrogenase;NAD-dependent alcohol dehydrogenase;ethanol:NAD+ oxidoreductase (EC 1.1.1.1), encoded by adhE [WP_004562754.1] or WP_012391602.1 or WP_080503661.1.
- acetaldehyde + CoA + NAD+ <=> acetyl-CoA + NADH + H+ in the system. acetaldehyde dehydrogenase (acylating);acetaldehyde dehydrogenase (acetylating);acylating aldehyde dehydrogenase (EC 1.2.1.10), encoded by adhE [WP_004562754.1].

ethanol degradation II
- ethanol + NAD+ <=> acetaldehyde + NADH + H+ in the system. alcohol dehydrogenase;ethanol dehydrogenase;NAD-dependent alcohol dehydrogenase;ethanol:NAD+ oxidoreductase (EC 1.1.1.1), encoded by adhE [WP_004562754.1] or WP_012391602.1 or WP_080503661.1.

pyruvate fermentation to ethanol I
- ethanol + NAD+ <=> acetaldehyde + NADH + H+ in the system. alcohol dehydrogenase;ethanol dehydrogenase;NAD-dependent alcohol dehydrogenase;ethanol:NAD+ oxidoreductase (EC 1.1.1.1), encoded by adhE [WP_004562754.1] or WP_012391602.1 or WP_080503661.1.
- acetaldehyde + CoA + NAD+ <=> acetyl-CoA + NADH + H+ in the system. acetaldehyde dehydrogenase (acylating);acetaldehyde dehydrogenase (acetylating);acylating aldehyde dehydrogenase (EC 1.2.1.10), encoded by adhE [WP_004562754.1].

pyruvate fermentation to ethanol II
- ethanol + NAD+ <=> acetaldehyde + NADH + H+ in the system. alcohol dehydrogenase;ethanol dehydrogenase;NAD-dependent alcohol dehydrogenase;ethanol:NAD+ oxidoreductase (EC 1.1.1.1), encoded by adhE [WP_004562754.1] or WP_012391602.1 or WP_080503661.1.

pyruvate fermentation to ethanol III
- ethanol + NAD+ <=> acetaldehyde + NADH + H+ in the system. alcohol dehydrogenase;ethanol dehydrogenase;NAD-dependent alcohol dehydrogenase;ethanol:NAD+ oxidoreductase (EC 1.1.1.1), encoded by adhE [WP_004562754.1] or WP_012391602.1 or WP_080503661.1.
- acetaldehyde + CoA + NAD+ <=> acetyl-CoA + NADH + H+ in the system. acetaldehyde dehydrogenase (acylating);acetaldehyde dehydrogenase (acetylating);acylating aldehyde dehydrogenase (EC 1.2.1.10), encoded by adhE [WP_004562754.1].

L-alanine biosynthesis I
- L-alanine <=> D-alanine in the system. alanine racemase (EC 5.1.1.1), encoded by alr [WP_003684030.1].

L-alanine degradation I
- L-alanine <=> D-alanine in the system. alanine racemase (EC 5.1.1.1), encoded by alr [WP_003684030.1].

(aminomethyl)phosphonate degradation
- adenine + 5-phospho-alpha-D-ribose 1-diphosphate => AMP + diphosphate in the system. adenine phosphoribosyltransferase (EC 2.4.2.7), encoded by WP_003682042.1.

adenine and adenosine salvage I
- adenine + 5-phospho-alpha-D-ribose 1-diphosphate => AMP + diphosphate in the system. adenine phosphoribosyltransferase (EC 2.4.2.7), encoded by WP_003682042.1.

adenine and adenosine salvage II
- adenine + 5-phospho-alpha-D-ribose 1-diphosphate => AMP + diphosphate in the system. adenine phosphoribosyltransferase (EC 2.4.2.7), encoded by WP_003682042.1.

glyphosate degradation III
- adenine + 5-phospho-alpha-D-ribose 1-diphosphate => AMP + diphosphate in the system. adenine phosphoribosyltransferase (EC 2.4.2.7), encoded by WP_003682042.1.

S-adenosyl-L-methionine cycle I
- S-adenosyl-L-homocysteine + H2O => adenine + S-ribosyl-L-homocysteine in the system. S-adenosylhomocysteine nucleosidase (EC 3.2.2.9), encoded by WP_012391003.1.
- S-ribosyl-L-homocysteine => autoinducer 2 + L-homocysteine in the system. S-ribosylhomocysteine lyase (EC 4.4.1.21), encoded by FA028_RS02905 [WP_003681394.1].

autoinducer AI-2 biosynthesis I
- S-adenosyl-L-homocysteine + H2O => adenine + S-ribosyl-L-homocysteine in the system. S-adenosylhomocysteine nucleosidase (EC 3.2.2.9), encoded by WP_012391003.1.
- S-ribosyl-L-homocysteine => autoinducer 2 + L-homocysteine in the system. S-ribosylhomocysteine lyase (EC 4.4.1.21), encoded by FA028_RS02905 [WP_003681394.1].

autoinducer AI-2 biosynthesis II (Vibrio)
- S-adenosyl-L-homocysteine + H2O => adenine + S-ribosyl-L-homocysteine in the system. S-adenosylhomocysteine nucleosidase (EC 3.2.2.9), encoded by WP_012391003.1.
- S-ribosyl-L-homocysteine => autoinducer 2 + L-homocysteine in the system. S-ribosylhomocysteine lyase (EC 4.4.1.21), encoded by FA028_RS02905 [WP_003681394.1].

menaquinol-6 biosynthesis
- demethylmenaquinol-6 + S-Adenosyl-L-methionine => S-adenosyl-L-homocysteine + menaquinol-6 + H+ in the system. S-adenosyl-L-methione--menaquinol methyltransferase (EC 2.1.1.163), encoded by ubiE [WP_003683485.1].

L-cysteine biosynthesis I
- O-acetyl-L-serine + hydrogen sulfide <=> acetate + L-cysteine + H+ in the system. cysteine synthase;L-cysteine synthase;O-acetylserine sulfhydrylase (EC 2.5.1.47), encoded by cysK [WP_003682603.1].

(R)- and (S)-3-hydroxybutanoate biosynthesis (engineered)
- 2 acetyl-CoA <=> acetoacetyl-CoA + CoA in the system. acetyl-CoA C-acetyltransferase;acetoacetyl-CoA thiolase;acetyl-CoA acetyltransferase;acetoacetyl-CoA beta-ketothiolase (EC 2.3.1.9), encoded by FA028_RS06190 [WP_003682977.1] or WP_012390791.1.

2-methylpropene degradation
- 2 acetyl-CoA <=> acetoacetyl-CoA + CoA in the system. acetyl-CoA C-acetyltransferase;acetoacetyl-CoA thiolase;acetyl-CoA acetyltransferase;acetoacetyl-CoA beta-ketothiolase (EC 2.3.1.9), encoded by FA028_RS06190 [WP_003682977.1] or WP_012390791.1.

acetoacetate degradation (to acetyl CoA)
- 2 acetyl-CoA <=> acetoacetyl-CoA + CoA in the system. acetyl-CoA C-acetyltransferase;acetoacetyl-CoA thiolase;acetyl-CoA acetyltransferase;acetoacetyl-CoA beta-ketothiolase (EC 2.3.1.9), encoded by FA028_RS06190 [WP_003682977.1] or WP_012390791.1.

acetyl-CoA fermentation to butanoate II
- 2 acetyl-CoA <=> acetoacetyl-CoA + CoA in the system. acetyl-CoA C-acetyltransferase;acetoacetyl-CoA thiolase;acetyl-CoA acetyltransferase;acetoacetyl-CoA beta-ketothiolase (EC 2.3.1.9), encoded by FA028_RS06190 [WP_003682977.1] or WP_012390791.1.

crotonate fermentation (to acetate and cyclohexane carboxylate)
- 2 acetyl-CoA <=> acetoacetyl-CoA + CoA in the system. acetyl-CoA C-acetyltransferase;acetoacetyl-CoA thiolase;acetyl-CoA acetyltransferase;acetoacetyl-CoA beta-ketothiolase (EC 2.3.1.9), encoded by FA028_RS06190 [WP_003682977.1] or WP_012390791.1.

ethylmalonyl-CoA pathway
- 2 acetyl-CoA <=> acetoacetyl-CoA + CoA in the system. acetyl-CoA C-acetyltransferase;acetoacetyl-CoA thiolase;acetyl-CoA acetyltransferase;acetoacetyl-CoA beta-ketothiolase (EC 2.3.1.9), encoded by FA028_RS06190 [WP_003682977.1] or WP_012390791.1.